645463.57 (emmamglass/PATHGENN): Lipoic acid metabolism
Organism: Clostridioides difficile R20291
3 reactions and 4 genes.
The model file names no subsystems; reactions are grouped by the subsystem or pathway that their identifiers have in BiGG, VMH, KEGG or MetaCyc, so a group may be only a fragment of its pathway.
Gene identifiers with a prefix, such as cdc:CD196_1577, appear to be sequence matches in KEGG and can belong to other species.

1. ATP:lipoate adenylyltransferase (rxn15699_c), EC 2.7.7.63
   ATP + (R)-Lipoic acid → PPi + Lipoyl-AMP  (cytosol)
   Genes: cdc:CD196_1577 or cdc:CD196_0047 or cdf:CD630_07330

2. rxn07585 (rxn07585_c), EC 2.7.7.63
   Lipoyl-AMP + Apoprotein ⇌ Protein N6-(lipoyl)lysine + AMP + 2 H+  (cytosol)
   Genes: cdc:CD196_1577 or cdc:CD196_0047 or cdf:CD630_07330

3. octanoyl-[acp]:protein N6-octanoyltransferase (rxn07580_c), EC 2.3.1.181
   Octanoyl-ACP + Apoprotein ⇌ Protein N6-(octanoyl)lysine + H+ + ACP  (cytosol)
   Genes: bdo:EL88_08185